One subsystem of AGORA2 Actinomyces sp ICM47, a genome-scale metabolic model of Actinomyces sp ICM47, version 2.01: 10 reactions and 10 genes.

1. 3-deoxy-D-arabino-heptulosonate 7-phosphate synthetase, EC 4.1.2.15
   D-Erythrose 4-phosphate + H2O + Phosphoenolpyruvate → 2-Dehydro-3-deoxy-D-arabino-heptonate 7-phosphate + phosphate  (cytosol)
   Genes: unknown gene and HMPREF1136_RS06835 and unknown gene

2. 3-dehydroquinate synthase, EC 4.2.3.4
   2-Dehydro-3-deoxy-D-arabino-heptonate 7-phosphate → 3-Dehydroquinate + phosphate  (cytosol)
   Genes: HMPREF1136_RS08835

3. 3-dehydroquinate dehydratase, irreversible, EC 4.2.1.10
   3-Dehydroquinate → 3-Dehydroshikimate + H2O  (cytosol)
   Genes: HMPREF1136_RS01290

4. shikimate dehydrogenase, EC 1.1.1.25
   3-Dehydroshikimate + H+ + NADPH ⇌ NADP+ + Shikimate  (cytosol)
   Genes: HMPREF1136_RS06000

5. shikimate kinase, EC 2.7.1.71
   ATP + Shikimate → ADP + H+ + Shikimate 5-phosphate  (cytosol)
   Genes: HMPREF1136_RS08830 or HMPREF1136_RS08840

6. 3-phosphoshikimate 1-carboxyvinyltransferase, EC 2.5.1.19
   Phosphoenolpyruvate + Shikimate 5-phosphate ⇌ 5-O-(1-Carboxyvinyl)-3-phosphoshikimate + phosphate  (cytosol)
   Genes: HMPREF1136_RS00555

7. chorismate synthase, EC 4.2.3.5
   5-O-(1-Carboxyvinyl)-3-phosphoshikimate → chorismate + phosphate  (cytosol)
   Genes: HMPREF1136_RS08845

8. L-arogenate:2-oxoglutarate aminotransferase, EC 2.6.1.57
   L-Arogenate + Oxaloacetate ⇌ L-aspartate + Prephenate  (cytosol)
   Genes: HMPREF1136_RS01735

9. prephenate dehydratase, EC 4.2.1.51
   H+ + Prephenate → CO2 + H2O + keto-phenylpyruvate  (cytosol)
   Genes: HMPREF1136_RS01625

10. Phenylalanine Transaminase, EC 2.6.1.1, 2.6.1.42, 2.6.1.5, 2.6.1.57, 2.6.1.58, 2.6.1.9
   2-Oxoglutarate + L-phenylalanine ⇌ L-glutamate + keto-phenylpyruvate  (cytosol)
   Genes: HMPREF1136_RS01735 and unknown gene

Genes: HMPREF1136_RS08845, HMPREF1136_RS06835, HMPREF1136_RS08835, HMPREF1136_RS01290, HMPREF1136_RS01735, HMPREF1136_RS01625, HMPREF1136_RS00555, HMPREF1136_RS06000, HMPREF1136_RS08830, HMPREF1136_RS08840

Subsystem: Phenylalanine metabolism